Path2Models BMID000000140499: Lipoic acid metabolism
Organism: Bacillus cereus (strain AH820)
4 reactions and 6 genes.
The model assigns no subsystems; reactions are grouped by the KEGG pathway of their KEGG reaction, so a group may be only a fragment of its pathway. Arrows are two-way because the pipeline did not curate directions.

reaction | equation | compartment | EC | gene rule | PMID
MNXR60507_i: octanoyl-[acp]:sulfur sulfurtransferase | 2 5'-deoxyadenosine + 2 L-methionine zwitterion + Lipoyl-[acp] <-> 2 S-adenosyl-L-methionine + 2 a sulfur acceptor + octanoyl-[acyl-carrier protein] | intracellular | 2.8.1.8 | BCAH820_5076 | -
MNXR60506_i: protein N6-(octanoyl)lysine:sulfur sulfurtransferase | 2 5'-deoxyadenosine + 2 L-methionine zwitterion + a [lipoyl-carrier protein] N6-lipoyl-L-lysine <-> 2 S-adenosyl-L-methionine + Protein N6-(octanoyl)lysine + 2 a sulfur acceptor | intracellular | 2.8.1.8 | BCAH820_5076 | -
MNXR60509_i: R07771 | AMP + a [lipoyl-carrier protein] N6-lipoyl-L-lysine <-> lipoyl-AMP(1-) + apoprotein | intracellular | 2.7.7.63 | BCAH820_1167 or BCAH820_4228 | -
MNXR8719_i: ATP:lipoate adenylyltransferase | H(+) + lipoate + ATP <-> diphosphate(3-) + lipoyl-AMP(1-) | intracellular | 2.7.7.63 | BCAH820_1167 or BCAH820_4228 or MetaCyc_GHSL_1178_MONOMER or MetaCyc_GHSL_4241_MONOMER or MetaCyc_GHSL_5494_MONOMER | -

Genes: BCAH820_5076, BCAH820_1167, BCAH820_4228, MetaCyc_GHSL_1178_MONOMER, MetaCyc_GHSL_4241_MONOMER, MetaCyc_GHSL_5494_MONOMER